KBase model GCF_000508245.1: Nicotinate and nicotinamide metabolism
Organism: Mycoplasma ovis str. Michigan
9 reactions and 2 genes.
The model file names no subsystems; reactions are grouped by the subsystem or pathway that their identifiers have in BiGG, VMH, KEGG or MetaCyc, so a group may be only a fragment of its pathway.

1. N-Ribosylnicotinamide:orthophosphate ribosyltransferase (rxn01646_c0), EC 2.4.2.1
   Phosphate + N-Ribosylnicotinamide <=> H+ + Nicotinamide + Ribose 1-phosphate  (cytosol)
   Genes: MR07_RS03370
   KEGG R02294

2. NAD+ glycohydrolase (rxn00075_c0), EC 3.2.2.5, 3.2.2.6
   H+ + Nicotinamide + ADPribose => H2O + NAD  (cytosol)
   KEGG R00102

3. Nicotinate D-ribonucleoside:orthophosphate ribosyltransferase (rxn01647_c0), EC 2.4.2.1
   Phosphate + Nicotinate D-ribonucleoside <=> H+ + Niacin + Ribose 1-phosphate  (cytosol)
   Genes: MR07_RS03370
   KEGG R02295

4. Nicotinamide amidohydrolase (rxn00938_c0), EC 3.5.1.19, 3.5.1.4
   NH3 + Niacin => H2O + Nicotinamide  (cytosol)
   KEGG R01268

5. glycerone phosphate:iminosuccinate alkyltransferase (cyclizing) (rxn02988_c0), EC 2.5.1.72
   Glycerone-phosphate + Iminoaspartate => 2 H2O + Phosphate + Quinolinate  (cytosol)
   KEGG R04292

6. Nicotinate-nucleotide:pyrophosphate phosphoribosyltransferase (carboxylating) (rxn02402_c0), EC 2.4.2.19
   H+ + PRPP + Quinolinate => CO2 + PPi + Nicotinate ribonucleotide  (cytosol)
   KEGG R03348

7. ATP:nicotinamide-nucleotide adenylyltransferase (rxn02155_c0), EC 2.7.7.1, 2.7.7.18
   ATP + Nicotinate ribonucleotide <=> PPi + Deamido-NAD  (cytosol)
   Genes: MR07_RS01175
   KEGG R03005

8. deamido-NAD+:ammonia ligase (AMP-forming) (rxn00138_c0), EC 6.3.1.5, 6.3.5.1
   ATP + NH3 + Deamido-NAD => NAD + PPi + AMP + 2 H+  (cytosol)
   KEGG R00189

9. NADP+ 2'-phosphohydrolase (rxn00088_c0), EC 3.1.3.-, 3.1.3.2
   NAD + Phosphate => H2O + NADP  (cytosol)
   KEGG R00118